One subsystem of 1121114.32.PATRIC.KEGGprot.bhi (csbl/cdifficile_diet_interactions), a genome-scale metabolic model of an organism or community that the file does not name: 12 reactions and 20 genes.
The model file names no subsystems; reactions are grouped by the subsystem or pathway that their identifiers have in BiGG, VMH, KEGG or MetaCyc, so a group may be only a fragment of its pathway.
The model names genes by KEGG entries, such as blau:DQQ01_01905. These are probably homologs, not this organism's own genes.

1. Aminodeoxychorismate Synthase, EC 2.6.1.85
   Chorismate + L-Glutamine <-> ADC + L-Glutamate  (cytosol)
   Genes: blau:DQQ01_01905 or bhan:CGC63_06840 or rha:RHA1_ro06665

2. 7,8-dihydrofolate synthetase, EC 6.3.2.12, 6.3.2.17
   Dihydropteroate + ATP + L-Glutamate -> Dihydrofolate + ADP + Phosphate + H+  (cytosol)
   Genes: bpro:PMF13cell1_02143 or bpro:PMF13cell1_01875

3. Aminodeoxychorismate Lyase, EC 4.1.3.38
   ADC -> Pyruvate + H+ + ABEE  (cytosol)
   Genes: bhan:CGC63_06835

4. (2-amino-4-hydroxy-7,8-dihydropteridin-6-yl)methyl-diphosphate:4-aminobenzoate 2-amino-4-hydroxydihydropteridine-6-methenyltransferase, EC 2.5.1.15
   ABEE + 2-Amino-4-hydroxy-6-hydroxymethyl-7-8-dihydropteridinediphosphate -> PPi + Dihydropteroate  (cytosol)
   Genes: bpro:PMF13cell1_02146

5. Molybdenum Cofactor Biosynthesis Protein 1, EC 4.1.99.18
   H2O + GTP -> 8-amino-2,12,12-trihydroxy-4,4a,5a,6,9,10,11,11a,12,12a-decahydro-[1,3,2]dioxaphosphinino[4',5':5,6]pyrano[3,2-g]pteridine 2-oxide + PPi + H+  (cytosol)
   Genes: cbei:LF65_03645 or bpro:PMF13cell1_02510 or mtuh:I917_06110 or mel:Metbo_2517 or psky:A6B44_05570 or mhz:Metho_0465 or age:AA314_06228 or mpz:Marpi_1498

6. Gtp 8,9-Hydrolase, EC 3.5.4.16
   H2O + GTP -> Formamidopyrimidine nucleoside triphosphate + H+  (cytosol)
   Genes: lhg:JMUB5056_0323 or bpro:PMF13cell1_02144

7. Formamidopyrimidine Nucleoside Triphosphate Amidohydrolase, EC 3.5.4.16
   H2O + Formamidopyrimidine nucleoside triphosphate <-> 2,5-Diaminopyrimidine nucleoside triphosphate + Formate + H+  (cytosol)
   Genes: lhg:JMUB5056_0323 or bpro:PMF13cell1_02144

8. 2,5-Diaminopyrimidine Nucleoside Triphosphate Mutase, EC 3.5.4.16
   2,5-Diaminopyrimidine nucleoside triphosphate <-> 2,5-Diamino-6-(5'-triphosphoryl-3',4'-trihydroxy-2'-oxopentyl)- amino-4-oxopyrimidine  (cytosol)
   Genes: lhg:JMUB5056_0323 or bpro:PMF13cell1_02144

9. 2-Amino-4-Hydroxy-6-(Erythro-1,2,3-Trihydroxypropyl) Dihydropteridine Triphosphate Hydrolase, EC 3.5.4.16
   2,5-Diamino-6-(5'-triphosphoryl-3',4'-trihydroxy-2'-oxopentyl)- amino-4-oxopyrimidine -> H2O + 7,8-Dihydroneopterin 3'-triphosphate  (cytosol)
   Genes: lhg:JMUB5056_0323 or bpro:PMF13cell1_02144

10. 2-Amino-4-Hydroxy-6-(Erythro-1,2,3-Trihydroxypropyl) Dihydropteridine Triphosphate Phosphohydrolase (Alkaline Optimum), EC 3.1.3.1
   7,8-Dihydroneopterin 3'-triphosphate + 3 H2O -> Dihydroneopterin + 3 Phosphate + 2 H+  (cytosol)
   Genes: pmo:Pmob_1448 or llm:llmg_1854

11. Dihydroneopterin Aldolase, EC 4.1.2.25
   Dihydroneopterin <-> Glycolaldehyde + 6-hydroxymethyl dihydropterin  (cytosol)
   Genes: bpro:PMF13cell1_02147

12. 2-amino-4-hydroxy-6-hydroxymethyldihydropteridine diphosphokinase, EC 2.7.6.3
   6-hydroxymethyl dihydropterin + ATP <-> AMP + 2 H+ + 2-Amino-4-hydroxy-6-hydroxymethyl-7-8-dihydropteridinediphosphate  (cytosol)
   Genes: bpro:PMF13cell1_02147

Subsystem: Folate biosynthesis